ethanolamine utilization in an organism or community that the file does not name
Subsystem of GCA_025148125.1 (dienerlab/2026_strain_course), a genome-scale metabolic model of an organism or community that the file does not name. It holds 23 reactions and 8 genes.

- ATP + Acetate ⇌ ADP + Acetylphosphate in the cytosol. ATP:acetate phosphotransferase (EC 2.7.2.1), encoded by CP102267_1_1435.
- Phosphate + Acetyl-CoA ⇌ CoA + Acetylphosphate in the cytosol. acetyl-CoA:phosphate acetyltransferase (EC 2.3.1.8), encoded by CP102267_1_1434.
- NAD + Ethanol ⇌ H+ + NADH + Acetaldehyde in the cytosol. Ethanol:NAD+ oxidoreductase (EC 1.1.1.1), encoded by CP102267_1_157 or CP102267_1_2191 or CP102267_1_3132 or CP102267_1_3533.
- NAD + CoA + Acetaldehyde ⇌ H+ + NADH + Acetyl-CoA in the cytosol. acetaldehyde:NAD+ oxidoreductase (CoA-acetylating) (EC 1.2.1.10), encoded by CP102267_1_3533.
- NAD + Glycerol ⇌ H+ + NADH + D-Glyceraldehyde in the cytosol. Glycerol:NAD+ oxidoreductase (EC 1.1.1.1), encoded by CP102267_1_157 or CP102267_1_2191 or CP102267_1_2617 or CP102267_1_3132 or CP102267_1_3244 or CP102267_1_3533.
- NAD + CoA + Butanal ⇌ H+ + NADH + Butyryl-CoA in the cytosol. butanal:NAD+ oxidoreductase (CoA-acylating) (EC 1.2.1.57), encoded by CP102267_1_3533.
- ATP + Propionate ⇌ ADP + Propionyl phosphate in the cytosol. ATP:propanoate phosphotransferase (EC 2.7.2.15, 2.7.2.1), encoded by CP102267_1_1435.
- NAD + Retinol ⇌ H+ + NADH + Retinal in the cytosol. Retinol:NAD+ oxidoreductase (EC 1.1.1.1), encoded by CP102267_1_157 or CP102267_1_2191 or CP102267_1_3132 or CP102267_1_3533.
- NADH + Mevaldate → NAD + Mevalonic acid in the cytosol. (R)-Mevalonate:NAD+ oxidoreductase (EC 1.1.1.1), encoded by CP102267_1_157 or CP102267_1_2191 or CP102267_1_3132 or CP102267_1_3533.
- H+ + NADH + Propanal ⇌ NAD + Optal in the cytosol. Propane-1,3-diol:NAD+ 1-oxidoreductase (EC 1.1.1.1), encoded by CP102267_1_157 or CP102267_1_2191 or CP102267_1_3132 or CP102267_1_3533.
- NAD + 2-phenylethanol ⇌ H+ + NADH + alpha-Tolualdehyde in the cytosol. Phenylethylalcohol:NAD+ oxidoreductase (EC 1.1.1.1), encoded by CP102267_1_157 or CP102267_1_2191 or CP102267_1_3132 or CP102267_1_3533.
- NAD + Tyrosol ⇌ H+ + NADH + 4-Hydroxyphenylacetaldehyde in the cytosol. 4-Hydroxyphenylethanol:NAD+ oxidoreductase (EC 1.1.1.1), encoded by CP102267_1_157 or CP102267_1_2191 or CP102267_1_3132 or CP102267_1_3533.
- NAD + 5beta-Cholestane-3alpha,7alpha,26-triol ⇌ H+ + NADH + 3alpha,7alpha-Dihydroxy-5beta-cholestan-26-al in the cytosol. rxn03282 (EC 1.1.1.1), encoded by CP102267_1_157 or CP102267_1_2191 or CP102267_1_3132 or CP102267_1_3533.
- NAD + 3,4-Dihydroxyphenylethyleneglycol ⇌ H+ + NADH + 3,4-Dihydroxymandelaldehyde in the cytosol. 3,4-Dihydroxyphenylethyleneglycol:NAD+ oxidoreductase (EC 1.1.1.1), encoded by CP102267_1_157 or CP102267_1_2191 or CP102267_1_3132 or CP102267_1_3533.
- NAD + Isoamyl alcohol ⇌ H+ + NADH + 3-Methylbutanal in the cytosol. 3-Methylbutanol:NAD(P) oxidoreductase (EC 1.1.1.1), encoded by CP102267_1_157 or CP102267_1_2191 or CP102267_1_3132 or CP102267_1_3533.
- NAD + 1-Naphthalenemethanol ⇌ H+ + NADH + 1-Naphthaldehyde in the cytosol. 1-hydroxymethylnaphthalene:NAD+ oxidoreductase (EC 1.1.1.1), encoded by CP102267_1_157 or CP102267_1_2191 or CP102267_1_3132 or CP102267_1_3533.
- NAD + (2-Naphthyl)methanol ⇌ H+ + NADH + 2-Naphthaldehyde in the cytosol. (2-naphthyl)methanol:NAD+ oxidoreductase (EC 1.1.1.1), encoded by CP102267_1_157 or CP102267_1_2191 or CP102267_1_3132 or CP102267_1_3533.
- H+ + NADH + Chloral hydrate → H2O + NAD + Trichloroethanol in the cytosol. Trichloroethanol:NAD+ oxidoreductase (EC 1.1.1.1), encoded by CP102267_1_157 or CP102267_1_2191 or CP102267_1_3132 or CP102267_1_3533.
- H+ + NADH + Aldophosphamide ⇌ NAD + Alcophosphamide in the cytosol. alcophosphamide:NAD+ oxidoreductase (EC 1.1.1.1), encoded by CP102267_1_157 or CP102267_1_2191 or CP102267_1_3132 or CP102267_1_3533.
- NAD + 2-Phenyl-1,3-propanediol monocarbamate ⇌ H+ + NADH + 3-Carbamoyl-2-phenylpropionaldehyde in the cytosol. 2-phenyl-1,3-propanediol monocarbamate:NAD+ oxidoreductase (EC 1.1.1.1), encoded by CP102267_1_157 or CP102267_1_2191 or CP102267_1_3132 or CP102267_1_3533.
- NAD + 4-Hydroxy-5-phenyltetrahydro-1,3-oxazin-2-one ⇌ H+ + NADH + 5-Phenyl-1,3-oxazinane-2,4-dione in the cytosol. 4-hydroxy-5-phenyltetrahydro-1,3-oxazin-2-one:NAD+ oxidoreductase (EC 1.1.1.1), encoded by CP102267_1_157 or CP102267_1_2191 or CP102267_1_3132 or CP102267_1_3533.
- NAD + trans-3-Chloro-2-propene-1-ol ⇌ H+ + NADH + 3-Chloroallyl aldehyde in the cytosol. trans-3-Chloro-2-propene-1-ol:NAD+ oxidoreductase (EC 1.1.1.1), encoded by CP102267_1_157 or CP102267_1_2191 or CP102267_1_3132 or CP102267_1_3533.
- NAD + cis-3-Chloro-2-propene-1-ol ⇌ H+ + NADH + cis-3-Chloroallyl aldehyde in the cytosol. cis-3-Chloro-2-propene-1-ol:NAD+ oxidoreductase (EC 1.1.1.1), encoded by CP102267_1_157 or CP102267_1_2191 or CP102267_1_3132 or CP102267_1_3533.

Genes: CP102267_1_3533, CP102267_1_1434, CP102267_1_1435, CP102267_1_157, CP102267_1_2191, CP102267_1_3132, CP102267_1_2617, CP102267_1_3244